IJN1463EXP_duplicated (brsynth/damn_library): Transport, Inner Membrane (part 2 of 3)
Organism: Pseudomonas putida KT2440
390 reactions and 229 genes.
The model file names no subsystems; reactions are grouped by the subsystem or pathway that their identifiers have in BiGG, VMH, KEGG or MetaCyc, so a group may be only a fragment of its pathway.

reaction | equation | compartment | EC | gene rule | PMID
PROabcpp: L-proline transport via ABC system (periplasm) | ATP [cytosol] + H2O [cytosol] + L-Proline [periplasm] => ADP [cytosol] + H+ [cytosol] + Phosphate [cytosol] + L-Proline [cytosol] | several | - | (yhdW [PP_1297] and yhdY [PP_1299] and yhdZ [PP_1300] and yhdX [PP_1298]) or (opuA [PP_2774] and PP_2775) or (yehX [PP_0868] and (yehW [PP_0869] or PP_0871) and PP_0870) | -
PROt2rpp: L-proline reversible transport via proton symport (periplasm) | H+ [periplasm] + L-Proline [periplasm] => H+ [cytosol] + L-Proline [cytosol] | several | - | proP [PP_2914] or proY [PP_5031] or ytnA [PP_1059] | -
PROt4pp: Na+/Proline-L symporter (periplasm) | Sodium [periplasm] + L-Proline [periplasm] => Sodium [cytosol] + L-Proline [cytosol] | several | - | putP [PP_4946] | -
PTRCabcpp: Putrescine transport via ABC system (periplasm) | ATP [cytosol] + H2O [cytosol] + Putrescine [periplasm] => ADP [cytosol] + H+ [cytosol] + Phosphate [cytosol] + Putrescine [cytosol] | several | 3.6.3.31 | (PP_0411 and PP_0413 and PP_0414 and PP_0412) or (spuE [PP_5180] and spuF [PP_5179] and spuG [PP_5178] and spuH [PP_5177]) or (spuD [PP_5181] and spuF [PP_5179] and spuG [PP_5178] and spuH [PP_5177]) or (potF-II [PP_3147] and spuF [PP_5179] and spuG [PP_5178] and spuH [PP_5177]) or (potF-IV [PP_5341] and spuF [PP_5179] and spuG [PP_5178] and spuH [PP_5177]) or (potF-I [PP_0873] and spuF [PP_5179] and spuG [PP_5178] and spuH [PP_5177]) | -
PTRCt2pp: Putrescine transport in via proton symport | H+ [periplasm] + Putrescine [periplasm] => H+ [cytosol] + Putrescine [cytosol] | several | - | puuP [PP_1229] or PP_2586 or PP_2802 | -
PYDAMtpp: Pyridoxamine import | Pyridoxamine [periplasm] => Pyridoxamine [cytosol] | several | - | - | -
P_XYLtpp: P methyltoluene passive diffusion | P-methyltoluene [periplasm] => P-methyltoluene [cytosol] | several | - | - | -
RIBabcpp: D-ribose transport via ABC system (periplasm) | ATP [cytosol] + H2O [cytosol] + D-Ribose [periplasm] => ADP [cytosol] + H+ [cytosol] + Phosphate [cytosol] + D-Ribose [cytosol] | several | 3.6.3.17 | rbsA-I [PP_2455] and rbsB [PP_2454] and rbsC [PP_2456] and rbsD [PP_2459] | -
SBO3rt2pp: Antimonite ireversible transport via symport  periplasm | H+ [periplasm] + Antimonite [periplasm] => H+ [cytosol] + Antimonite [cytosol] | several | - | - | -
SKMt2pp: Shikimate transport in via proton symport (periplasm) | H+ [periplasm] + Shikimate [periplasm] => H+ [cytosol] + Shikimate [cytosol] | several | - | PP_2553 | -
SO3abcpp: Sulfite transport via ABC system (periplasm) | ATP [cytosol] + H2O [cytosol] + Sulfite [periplasm] => ADP [cytosol] + H+ [cytosol] + Phosphate [cytosol] + Sulfite [cytosol] | several | - | (cysA [PP_5168] and cysU [PP_5170] and cysW [PP_5169] and sbp-I [PP_4305]) or (cysA [PP_5168] and sbp-II [PP_5171] and cysU [PP_5170] and cysW [PP_5169]) | -
SO4t4pp_1: Sulfate transport via sodium symport | Sodium [periplasm] + Sulfate [periplasm] => Sodium [cytosol] + Sulfate [cytosol] | several | - | yfbS [PP_3931] | -
SPMDabcpp: Spermidine transport via ABC system (periplasm) | ATP [cytosol] + H2O [cytosol] + Spermidine [periplasm] => ADP [cytosol] + H+ [cytosol] + Phosphate [cytosol] + Spermidine [cytosol] | several | 3.6.3.31 | PP_0411 and PP_0413 and PP_0414 and PP_0412 | -
SUCCt2_2pp: Succinate transport via proton symport (2 H) (periplasm) | 2 H+ [periplasm] + Succinate [periplasm] => 2 H+ [cytosol] + Succinate [cytosol] | several | - | dctA-I [PP_1188] or dctA-II [PP_2056] or dctA-III [PP_2255] | -
SULFACabcpp: Sulfoacetate transport via ABC system (periplasm) | ATP [cytosol] + H2O [cytosol] + Sulfoacetate [periplasm] => ADP [cytosol] + H+ [cytosol] + Phosphate [cytosol] + Sulfoacetate [cytosol] | several | - | (tauA [PP_0233] and tauB-II [PP_0232] and tauC [PP_0231]) or (ssuA [PP_0237] and ssuB [PP_0240] and ssuC [PP_0239]) | -
TAURabcpp: Taurine transport via ABC system (periplasm) | ATP [cytosol] + H2O [cytosol] + Taurine [periplasm] => ADP [cytosol] + H+ [cytosol] + Phosphate [cytosol] + Taurine [cytosol] | several | 3.6.3.36 | (tauA [PP_0233] and tauB-II [PP_0232] and tauC [PP_0231]) or (ssuA [PP_0237] and ssuB [PP_0240] and ssuC [PP_0239]) | -
TDSR1: Thiol:disulfide reductase (DsbC) | Protein disulfide isomerase II (oxidized) [periplasm] + Fused thiol:disulfide interchange protein (reduced) [cytosol] => Protein disulfide isomerase II (reduced) [periplasm] + Fused thiol:disulfide interchange protein (oxidized) [cytosol] | several | - | (dsbC [PP_1469] and dsbD-I [PP_0561]) or (dsbC [PP_1469] and dsbD-II [PP_4235]) | -
TDSR2: Thiol:disulfide reductase (DsbG) | Fused thiol:disulfide interchange protein (reduced) [cytosol] + Periplasmic disulfide isomerase/thiol-disulphide oxidase (oxidized) [periplasm] => Fused thiol:disulfide interchange protein (oxidized) [cytosol] + Periplasmic disulfide isomerase/thiol-disulphide oxidase (reduced) [periplasm] | several | - | (dsbD-II [PP_4235] and dsbG [PP_4237]) or (dsbD-I [PP_0561] and dsbG [PP_4237]) | -
THYMt4pp: Thymine transport out via proton antiport  periplasm | H+ [periplasm] + Thymine [periplasm] => H+ [cytosol] + Thymine [cytosol] | several | - | pydP [PP_4035] | -
TNTtpp: Trinitrotoluene transport via diffusion  periplasm to cytosol  irreversible | 2 4 6 Trinitrotoluene [periplasm] => 2 4 6 Trinitrotoluene [cytosol] | several | - | - | -
TOLtpp: Toluene transport via diffusion | Toluene [periplasm] => Toluene [cytosol] | several | - | - | -
TTRCYCt2pp: Tetracycline transport | H+ [periplasm] + Tetracycline [periplasm] => H+ [cytosol] + Tetracycline [cytosol] | several | - | - | -
URAt2pp: Uracil transport in via proton symport (periplasm) | H+ [periplasm] + Uracil [periplasm] => H+ [cytosol] + Uracil [cytosol] | several | - | uraA [PP_0745] or uacT [PP_4290] or xanP [PP_3992] or PP_4643 | -
XANt2pp: Xanthine transport in via proton symport (periplasm) | H+ [periplasm] + Xanthine [periplasm] => H+ [cytosol] + Xanthine [cytosol] | several | - | xanP [PP_3992] or uraA [PP_0745] or uacT [PP_4290] or PP_4643 | -
ZN2t4pp: Zinc transport out via antiport (periplasm) | H+ [periplasm] + Potassium [periplasm] + Zinc [cytosol] => H+ [cytosol] + Potassium [cytosol] + Zinc [periplasm] | several | - | PP_0026 | -
4HPTNtpp: 4 Hydroxypentanoate transport via Na symport | 4 Hydroxypentanoate [periplasm] + Sodium [periplasm] => 4 Hydroxypentanoate [cytosol] + Sodium [cytosol] | several | - | PP_2796 and actP-II [PP_2797] | -
4OXPTNtpp: 4 Oxopentanoate transport via Na symport | 4 Oxopentanoate [periplasm] + Sodium [periplasm] => 4 Oxopentanoate [cytosol] + Sodium [cytosol] | several | - | PP_2796 and actP-II [PP_2797] | -
ABUTt2pp: 4-aminobutyrate transport in via proton symport (periplasm) | 4-Aminobutanoate [periplasm] + H+ [periplasm] => 4-Aminobutanoate [cytosol] + H+ [cytosol] | several | - | gabP-IV [PP_4106] or gabP-II [PP_2543] or gabP-III [PP_2911] or gabP-V [PP_4756] | -
ACTNtpp: R  acetoin transport via proton symport  periplasm | R Acetoin [periplasm] + H+ [periplasm] => R Acetoin [cytosol] + H+ [cytosol] | several | - | - | -
ADOCBLabcpp: Adenosylcobalamin transport via ABC system (periplasm) | Adenosylcobalamin [periplasm] + ATP [cytosol] + H2O [cytosol] => Adenosylcobalamin [cytosol] + ADP [cytosol] + H+ [cytosol] + Phosphate [cytosol] | several | - | (PP_0524 and hmuV [PP_4687] and PP_4688) or (PP_0524 and PP_2417 and PP_2416) | -
AEPabcpp: AEP transport via ABC system periplasm | 2-Aminoethylphosphonate [periplasm] + ATP [cytosol] + H2O [cytosol] => 2-Aminoethylphosphonate [cytosol] + ADP [cytosol] + H+ [cytosol] + Phosphate [cytosol] | several | - | (phnC [PP_0825] and ptxB [PP_0824] and phnE [PP_0826] and ptxC [PP_0827]) or (PP_5135 and fbpC [PP_5137] and PP_5136) | -
AGtpp: Copper transport in via permease  no H | Silver [periplasm] => Silver [cytosol] | several | - | - | -
ALAALAabcpp: D-alanyl-D-alanine (DalaDala) transport via ABC system (periplasm) | D-Alanyl-D-alanine [periplasm] + ATP [cytosol] + H2O [cytosol] => ADP [cytosol] + D-Alanyl-D-alanine [cytosol] + H+ [cytosol] + Phosphate [cytosol] | several | - | (dppA-I [PP_0882] or dppA-II [PP_0884] or dppA-III [PP_0885]) and dppB [PP_0881] and dppC [PP_0880] and dppD [PP_0879] and dppF [PP_0878] | -
ALAabcpp: L-alanine transport via ABC system (periplasm) | L-Alanine [periplasm] + ATP [cytosol] + H2O [cytosol] => ADP [cytosol] + L-Alanine [cytosol] + H+ [cytosol] + Phosphate [cytosol] | several | - | livF-I [PP_1137] and livG [PP_1138] and livM [PP_1139] and livH [PP_1140] and livK [PP_1141] | -
ALAt2pp: L-alanine transport in via proton symport (periplasm) | L-Alanine [periplasm] + H+ [periplasm] => L-Alanine [cytosol] + H+ [cytosol] | several | - | cycA [PP_4840] | -
ALAt4pp: L-alanine transport in via sodium symport (periplasm) | L-Alanine [periplasm] + Sodium [periplasm] => L-Alanine [cytosol] + Sodium [cytosol] | several | - | PP_0496 | -
ASPabcpp: L-aspartate transport via ABC system (periplasm) | L-Aspartate [periplasm] + ATP [cytosol] + H2O [cytosol] => ADP [cytosol] + L-Aspartate [cytosol] + H+ [cytosol] + Phosphate [cytosol] | several | 3.6.3.21 | (yhdW [PP_1297] and yhdY [PP_1299] and yhdZ [PP_1300] and yhdX [PP_1298]) or (gltI [PP_1071] and gltJ [PP_1070] and gltL [PP_1068] and gltK [PP_1069]) | -
ASPt2pp: L-aspartate transport in via proton symport (periplasm) | L-Aspartate [periplasm] + H+ [periplasm] => L-Aspartate [cytosol] + H+ [cytosol] | several | - | gltP [PP_0137] | -
BALAt2pp: Beta-alanine transport in via proton symport (periplasm) | Beta-Alanine [periplasm] + H+ [periplasm] => Beta-Alanine [cytosol] + H+ [cytosol] | several | - | cycA [PP_4840] or gabP-I [PP_0284] | -
BTNt2ipp: Biotin transport via proton symport (periplasm) | Biotin [periplasm] + H+ [periplasm] => Biotin [cytosol] + H+ [cytosol] | several | - | - | -
BUTSO3abcpp: Butanesulfonate transport via ABC system (periplasm) | ATP [cytosol] + Butanesulfonate [periplasm] + H2O [cytosol] => ADP [cytosol] + Butanesulfonate [cytosol] + H+ [cytosol] + Phosphate [cytosol] | several | - | (ssuA [PP_0237] and ssuB [PP_0240] and ssuC [PP_0239]) or (tauA [PP_0233] and tauB-II [PP_0232] and tauC [PP_0231]) | -
CHOLt4ipp: Choline  sodium cotransport | Choline [periplasm] + Sodium [periplasm] => Choline [cytosol] + Sodium [cytosol] | several | - | betT-I [PP_5061] or betT-II [PP_0229] or betT-III [PP_3957] or PP_5374 | -
CMt2ppi: Chloramphenicol transport via diffusion  periplasm to cytosol | Chloramphenicol [periplasm] => Chloramphenicol [cytosol] | several | - | - | -
CO2tpp_i: CO2 transporter via diffusion (periplasm) | CO2 [periplasm] => CO2 [cytosol] | several | - | PP_s0001 | -
COBALTt4pp: Cobalt transport out via proton antiporter (periplasm) | Co2+ [cytosol] + H+ [periplasm] + Potassium [periplasm] => Co2+ [periplasm] + H+ [cytosol] + Potassium [cytosol] | several | - | PP_0026 | -
DALAabcpp: D-alanine transport via ABC peptide transporter | D-Alanine [periplasm] + ATP [cytosol] + H2O [cytosol] => ADP [cytosol] + D-Alanine [cytosol] + H+ [cytosol] + Phosphate [cytosol] | several | - | livF-II [PP_4863] and braF [PP_4864] and braD [PP_4866] and PP_4867 and braE [PP_4865] | -
DALAt2pp: D-alanine transport in via proton symport (periplasm) | D-Alanine [periplasm] + H+ [periplasm] => D-Alanine [cytosol] + H+ [cytosol] | several | - | cycA [PP_4840] | -
DAPabcpp: M-diaminopimelic acid ABC transport (periplasm) | Meso-2,6-Diaminoheptanedioate [periplasm] + ATP [cytosol] + H2O [cytosol] => Meso-2,6-Diaminoheptanedioate [cytosol] + ADP [cytosol] + H+ [cytosol] + Phosphate [cytosol] | several | - | - | -
DSERt2pp: D-serine transport in via proton symport (periplasm) | H+ [periplasm] + D-Serine [periplasm] => H+ [cytosol] + D-Serine [cytosol] | several | - | cycA [PP_4840] | -
3MBt2pp: H+/Isovalerate symport (periplasm) | 3-Methylbutanoic acid [periplasm] + H+ [periplasm] => 3-Methylbutanoic acid [cytosol] + H+ [cytosol] | several | - | - | -
CUt2pp: Copper transport out via permease (no H+) | Cu+ [periplasm] => Cu+ [cytosol] | several | - | - | -
H2Otpp_o: H2O transport via diffusion (periplasm) | H2O [cytosol] => H2O [periplasm] | several | - | - | -
CO2tpp_o: CO2 transporter via diffusion (periplasm) | CO2 [cytosol] => CO2 [periplasm] | several | - | - | -
25DKGLCNt2rpp_i: 2 5 diketo D gluconate transport via proton symport  reversible  periplasm | 2,5-diketo-D-gluconate [periplasm] + H+ [periplasm] => 2,5-diketo-D-gluconate [cytosol] + H+ [cytosol] | several | - | - | -
25DKGLCNt2rpp_o: 2 5 diketo D gluconate transport via proton symport  reversible  periplasm | 2,5-diketo-D-gluconate [cytosol] + H+ [cytosol] => 2,5-diketo-D-gluconate [periplasm] + H+ [periplasm] | several | - | - | -
34DHCINMtpp_i: DHCINM transport via diffusion   periplasm | 3,4-Dihydroxy-trans-cinnamate [periplasm] => 3,4-Dihydroxy-trans-cinnamate [cytosol] | several | - | - | -
34DHCINMtpp_o: DHCINM transport via diffusion   periplasm | 3,4-Dihydroxy-trans-cinnamate [cytosol] => 3,4-Dihydroxy-trans-cinnamate [periplasm] | several | - | - | -
ALLTNt2rpp_i: Allantoin transport in via proton symport (periplasm) | Allantoin [periplasm] + H+ [periplasm] => Allantoin [cytosol] + H+ [cytosol] | several | - | PP_4309 | -
ALLTNt2rpp_o: Allantoin transport in via proton symport (periplasm) | Allantoin [cytosol] + H+ [cytosol] => Allantoin [periplasm] + H+ [periplasm] | several | - | - | -
ARGORNt7pp_for: Arginine/ornithine antiporter (periplasm) | L-Arginine [periplasm] + Ornithine [cytosol] => L-Arginine [cytosol] + Ornithine [periplasm] | several | - | arcD-I [PP_1002] or arcD-II [PP_1003] | -
ARGORNt7pp_rev: Arginine/ornithine antiporter (periplasm) | L-Arginine [cytosol] + Ornithine [periplasm] => L-Arginine [periplasm] + Ornithine [cytosol] | several | - | - | -
ARGabcpp: L-arginine transport via ABC system (periplasm) | L-Arginine [periplasm] + ATP [cytosol] + H2O [cytosol] => ADP [cytosol] + L-Arginine [cytosol] + H+ [cytosol] + Phosphate [cytosol] | several | 3.6.3.21 | (hisP [PP_4483] and hisM [PP_4484] and hisQ [PP_4485] and argT [PP_4486]) or (yhdW [PP_1297] and yhdY [PP_1299] and yhdZ [PP_1300] and yhdX [PP_1298]) | -
ARGt2pp: L lysine transport in via proton symport  periplasm | L-Arginine [periplasm] + H+ [periplasm] => L-Arginine [cytosol] + H+ [cytosol] | several | - | rocE [PP_3727] | -
ORNabcpp: Ornithine transport via ABC system (periplasm) | ATP [cytosol] + H2O [cytosol] + Ornithine [periplasm] => ADP [cytosol] + H+ [cytosol] + Ornithine [cytosol] + Phosphate [cytosol] | several | 3.6.3.21 | (hisP [PP_4483] and hisM [PP_4484] and hisQ [PP_4485] and argT [PP_4486]) or (PP_0280 and PP_0281 and artJ [PP_0282] and aotP [PP_0283]) | -
BZt1pp_i: Benzoate transport in via proton symport (periplasm) | Benzoate [periplasm] + H+ [periplasm] => Benzoate [cytosol] + H+ [cytosol] | several | - | benK [PP_3165] | -
BZt1pp_o: Benzoate transport in via proton symport (periplasm) | Benzoate [cytosol] + H+ [cytosol] => Benzoate [periplasm] + H+ [periplasm] | several | - | - | -
BZt2_pp: Benzoate transport in via proton symport  2H | Benzoate [periplasm] + 2 H+ [periplasm] => Benzoate [cytosol] + 2 H+ [cytosol] | several | - | dctA-I [PP_1188] | -
CATECHOLtpp_i: Catechol transport via diffusion   periplasm | Catechol [periplasm] => Catechol [cytosol] | several | - | - | -
CATECHOLtpp_o: Catechol transport via diffusion   periplasm | Catechol [cytosol] => Catechol [periplasm] | several | - | - | -
CREATtpp_i: Creatine transport via proton symport  reversible  periplasm | Creatine cytosol [periplasm] + H+ [periplasm] => Creatine cytosol [cytosol] + H+ [cytosol] | several | - | PP_3666 | -
CREATtpp_o: Creatine transport via proton symport  reversible  periplasm | Creatine cytosol [cytosol] + H+ [cytosol] => Creatine cytosol [periplasm] + H+ [periplasm] | several | - | - | -
CRO4abcpp: Chromate transport via ABC system (periplasm) | ATP [cytosol] + Chromate [periplasm] + H2O [cytosol] => ADP [cytosol] + Chromate [cytosol] + H+ [cytosol] + Phosphate [cytosol] | several | - | (cysA [PP_5168] and sbp-II [PP_5171] and cysU [PP_5170] and cysW [PP_5169]) or (cysA [PP_5168] and cysU [PP_5170] and cysW [PP_5169] and sbp-I [PP_4305]) | -
CRO4t3pp: Chromate transport out via proton antiport (cytoplasm to periplasm) | Chromate [cytosol] + H+ [periplasm] => Chromate [periplasm] + H+ [cytosol] | several | - | PP_2556 | -
CRTNtpp_i: Cretinine transport via proton symport  reversible  periplasm | Creatinine [periplasm] + H+ [periplasm] => Creatinine [cytosol] + H+ [cytosol] | several | - | - | -
CRTNtpp_o: Cretinine transport via proton symport  reversible  periplasm | Creatinine [cytosol] + H+ [cytosol] => Creatinine [periplasm] + H+ [periplasm] | several | - | - | -
CYSabcpp: L-cysteine uptake via ABC system (periplasm) | ATP [cytosol] + L-Cysteine [periplasm] + H2O [cytosol] => ADP [cytosol] + L-Cysteine [cytosol] + H+ [cytosol] + Phosphate [cytosol] | several | 3.6.3.21 | sctC [PP_0225] and fliY [PP_0227] and sctS [PP_0226] | -
CYStpp: L-cysteine export via facilitated transport | L-Cysteine [cytosol] => L-Cysteine [periplasm] | several | - | eamA [PP_2872] | -
ETOHtrpp_i: Ethanol reversible transport via diffusion (periplasm) | Ethanol [periplasm] => Ethanol [cytosol] | several | - | PP_s0001 | -
ETOHtrpp_o: Ethanol reversible transport via diffusion (periplasm) | Ethanol [cytosol] => Ethanol [periplasm] | several | - | - | -
FALDtpp_i: Formaldehyde transport via diffusion (periplasm) | Formaldehyde [periplasm] => Formaldehyde [cytosol] | several | - | - | -
FALDtpp_o: Formaldehyde transport via diffusion (periplasm) | Formaldehyde [cytosol] => Formaldehyde [periplasm] | several | - | - | -
FERtpp_i: Ferulate transport via diffusion   periplasm | Ferulate [periplasm] => Ferulate [cytosol] | several | - | - | -
FERtpp_o: Ferulate transport via diffusion   periplasm | Ferulate [cytosol] => Ferulate [periplasm] | several | - | - | -
GALCTt2rpp_i: D-galactarte transport via proton symport, reversible (periplasm) | D-Galactarate [periplasm] + H+ [periplasm] => D-Galactarate [cytosol] + H+ [cytosol] | several | - | gudP [PP_3600] or PP_4758 or PP_1710 | -
GALCTt2rpp_o: D-galactarte transport via proton symport, reversible (periplasm) | D-Galactarate [cytosol] + H+ [cytosol] => D-Galactarate [periplasm] + H+ [periplasm] | several | - | - | -
GALURt2rpp_i: D-galacturonate transport via proton symport, reversible (periplasm) | D-Galacturonate [periplasm] + H+ [periplasm] => D-Galacturonate [cytosol] + H+ [cytosol] | several | - | PP_1167 and dctP [PP_1169] and PP_1168 | -
GALURt2rpp_o: D-galacturonate transport via proton symport, reversible (periplasm) | D-Galacturonate [cytosol] + H+ [cytosol] => D-Galacturonate [periplasm] + H+ [periplasm] | several | - | - | -
GAt2pp_i: GAproton symport transport | Gallic acid [periplasm] + H+ [periplasm] => Gallic acid [cytosol] + H+ [cytosol] | several | - | PP_2519 | -
GAt2pp_o: GAproton symport transport | Gallic acid [cytosol] + H+ [cytosol] => Gallic acid [periplasm] + H+ [periplasm] | several | - | - | -
GLCNt2rpp_i: D-gluconate transport via proton symport, reversible (periplasm) | D-Gluconate [periplasm] + H+ [periplasm] => D-Gluconate [cytosol] + H+ [cytosol] | several | - | gntT [PP_3417] or PP_0652 | -
GLCNt2rpp_o: D-gluconate transport via proton symport, reversible (periplasm) | D-Gluconate [cytosol] + H+ [cytosol] => D-Gluconate [periplasm] + H+ [periplasm] | several | - | - | -
GLCRt2rpp_i: D-glucarate transport via proton symport, reversible (periplasm) | D-Glucarate [periplasm] + H+ [periplasm] => D-Glucarate [cytosol] + H+ [cytosol] | several | - | gudP [PP_3600] or PP_4758 or PP_1710 | -
GLCRt2rpp_o: D-glucarate transport via proton symport, reversible (periplasm) | D-Glucarate [cytosol] + H+ [cytosol] => D-Glucarate [periplasm] + H+ [periplasm] | several | - | - | -
GLCURt2rpp_i: D-glucuronate transport via proton symport, reversible (periplasm) | D-Glucuronate [periplasm] + H+ [periplasm] => D-Glucuronate [cytosol] + H+ [cytosol] | several | - | PP_1167 and dctP [PP_1169] and PP_1168 | -
GLCURt2rpp_o: D-glucuronate transport via proton symport, reversible (periplasm) | D-Glucuronate [cytosol] + H+ [cytosol] => D-Glucuronate [periplasm] + H+ [periplasm] | several | - | - | -
GLUTARt2rpp_i: Glutarate reversible transport via symport  periplasm | Glutarate [periplasm] + H+ [periplasm] => Glutarate [cytosol] + H+ [cytosol] | several | - | kgtP [PP_1400] | -
GLUTARt2rpp_o: Glutarate reversible transport via symport  periplasm | Glutarate [cytosol] + H+ [cytosol] => Glutarate [periplasm] + H+ [periplasm] | several | - | - | -
GLYALDtpp_i: Glyceraldehyde facilitated diffusion (periplasm) | D-Glyceraldehyde [periplasm] => D-Glyceraldehyde [cytosol] | several | - | glpF [PP_1076] | -
GLYALDtpp_o: Glyceraldehyde facilitated diffusion (periplasm) | D-Glyceraldehyde [cytosol] => D-Glyceraldehyde [periplasm] | several | - | - | -
GLYCAt2rpp_i: D-glycerate transport via proton symport, reversible (periplasm) | (R)-Glycerate [periplasm] + H+ [periplasm] => (R)-Glycerate [cytosol] + H+ [cytosol] | several | - | gudP [PP_3600] | -
GLYCAt2rpp_o: D-glycerate transport via proton symport, reversible (periplasm) | (R)-Glycerate [cytosol] + H+ [cytosol] => (R)-Glycerate [periplasm] + H+ [periplasm] | several | - | - | -
GLYCLTt2rpp_i: Glycolate transport via proton symport, reversible (periplasm) | Glycolate [periplasm] + H+ [periplasm] => Glycolate [cytosol] + H+ [cytosol] | several | - | lldP [PP_4735] | -
GLYCLTt2rpp_o: Glycolate transport via proton symport, reversible (periplasm) | Glycolate [cytosol] + H+ [cytosol] => Glycolate [periplasm] + H+ [periplasm] | several | - | - | -
GLYCLTt4pp: Glycolate transport via sodium symport (periplasm) | Glycolate [periplasm] + Sodium [periplasm] => Glycolate [cytosol] + Sodium [cytosol] | several | - | actP-I [PP_1743] | -
GLYCtpp_o: Glycerol transport via channel (periplasm) | Glycerol [cytosol] => Glycerol [periplasm] | several | - | glpF [PP_1076] | -
GLYCtpp_i: Glycerol transport via channel (periplasm) | Glycerol [periplasm] => Glycerol [cytosol] | several | - | - | -
HAT40tpp_i: S 3 Hydroxyacetylthio acid transport diffusion C40   periplasm | 3 Hydroxy 4 acetylthiobutanoic acid [periplasm] => 3 Hydroxy 4 acetylthiobutanoic acid [cytosol] | several | - | - | -
HAT40tpp_o: S 3 Hydroxyacetylthio acid transport diffusion C40   periplasm | 3 Hydroxy 4 acetylthiobutanoic acid [cytosol] => 3 Hydroxy 4 acetylthiobutanoic acid [periplasm] | several | - | - | -
HISabcpp: L-histidine transport via ABC system (periplasm) | ATP [cytosol] + H2O [cytosol] + L-Histidine [periplasm] => ADP [cytosol] + H+ [cytosol] + L-Histidine [cytosol] + Phosphate [cytosol] | several | 3.6.3.21 | yhdW [PP_1297] and yhdY [PP_1299] and yhdZ [PP_1300] and yhdX [PP_1298] | -
HISt2rpp_o: L-histidine reversible transport via proton symport (periplasm) | H+ [cytosol] + L-Histidine [cytosol] => H+ [periplasm] + L-Histidine [periplasm] | several | - | - | -
HISt2rpp_i: L-histidine reversible transport via proton symport (periplasm) | H+ [periplasm] + L-Histidine [periplasm] => H+ [cytosol] + L-Histidine [cytosol] | several | - | aroP-I [PP_0927] or yhhS [PP_4492] | -
HOMt2pp: L-homoserineserine efflux via proton symport | H+ [periplasm] + L-Homoserine [cytosol] => H+ [cytosol] + L-Homoserine [periplasm] | several | - | rhtA [PP_2239] | -
HOMtpp: L homoserine via proton symport | H+ [periplasm] + L-Homoserine [periplasm] => H+ [cytosol] + L-Homoserine [cytosol] | several | - | - | -
ICITt4pp: Citrate transport via sodium symport  periplasm | Isocitrate [periplasm] + Sodium [periplasm] => Isocitrate [cytosol] + Sodium [cytosol] | several | - | PP_1416 and PP_1417 and PP_1418 | -
ICITt_kt_o: Isocitrate transport in via proton symport | H+ [cytosol] + Isocitrate [cytosol] => H+ [periplasm] + Isocitrate [periplasm] | several | - | - | -
ICITt_kt_i: Isocitrate transport in via proton symport | H+ [periplasm] + Isocitrate [periplasm] => H+ [cytosol] + Isocitrate [cytosol] | several | - | yraO [PP_2057] or citN [PP_0147] or PP_2703 | -
ILEabcpp: L-isoleucine transport via ABC system (periplasm) | ATP [cytosol] + H2O [cytosol] + L-Isoleucine [periplasm] => ADP [cytosol] + H+ [cytosol] + L-Isoleucine [cytosol] + Phosphate [cytosol] | several | - | (livF-I [PP_1137] and livG [PP_1138] and livM [PP_1139] and livH [PP_1140] and livK [PP_1141]) or (livF-II [PP_4863] and braF [PP_4864] and braD [PP_4866] and PP_4867 and braE [PP_4865]) or (yhdW [PP_1297] and yhdY [PP_1299] and yhdZ [PP_1300] and yhdX [PP_1298]) | -
ILEt2rpp_o: L-isoleucine reversible transport via proton symport (periplasm) | H+ [cytosol] + L-Isoleucine [cytosol] => H+ [periplasm] + L-Isoleucine [periplasm] | several | - | - | -
ILEt2rpp_i: L-isoleucine reversible transport via proton symport (periplasm) | H+ [periplasm] + L-Isoleucine [periplasm] => H+ [cytosol] + L-Isoleucine [cytosol] | several | - | brnQ [PP_4184] | -
LEUabcpp: L-leucine transport via ABC system (periplasm) | ATP [cytosol] + H2O [cytosol] + L-Leucine [periplasm] => ADP [cytosol] + H+ [cytosol] + L-Leucine [cytosol] + Phosphate [cytosol] | several | - | (livF-I [PP_1137] and livG [PP_1138] and livM [PP_1139] and livH [PP_1140] and livK [PP_1141]) or (yhdW [PP_1297] and yhdY [PP_1299] and yhdZ [PP_1300] and yhdX [PP_1298]) or (livF-II [PP_4863] and braF [PP_4864] and braD [PP_4866] and PP_4867 and braE [PP_4865]) | -
LEUt2rpp_o: L-leucine reversible transport via proton symport (periplasm) | H+ [cytosol] + L-Leucine [cytosol] => H+ [periplasm] + L-Leucine [periplasm] | several | - | - | -
LEUt2rpp_i: L-leucine reversible transport via proton symport (periplasm) | H+ [periplasm] + L-Leucine [periplasm] => H+ [cytosol] + L-Leucine [cytosol] | several | - | brnQ [PP_4184] | -
L_LACt2rpp_i: L-lactate reversible transport via proton symport (periplasm) | H+ [periplasm] + L-Lactate [periplasm] => H+ [cytosol] + L-Lactate [cytosol] | several | - | lldP [PP_4735] | -
L_LACt2rpp_o: L-lactate reversible transport via proton symport (periplasm) | H+ [cytosol] + L-Lactate [cytosol] => H+ [periplasm] + L-Lactate [periplasm] | several | - | - | -
MEOHtrpp_i: Methanol reversible transport via diffusion (periplasm) | Methanol [periplasm] => Methanol [cytosol] | several | - | PP_s0001 | -
MEOHtrpp_o: Methanol reversible transport via diffusion (periplasm) | Methanol [cytosol] => Methanol [periplasm] | several | - | - | -
M_XYLtpp_i: Passive diffusion | M-Xylene [periplasm] => M-Xylene [cytosol] | several | - | - | -
M_XYLtpp_o: Passive diffusion | M-Xylene [cytosol] => M-Xylene [periplasm] | several | - | - | -
NACt1pp_i: Nicotinic acid transport via proton symport  periplasm | H+ [periplasm] + Nicotinate [periplasm] => H+ [cytosol] + Nicotinate [cytosol] | several | - | nicT [PP_3940] | -